One subsystem of Path2Models BMID000000141815, a genome-scale metabolic model of Methanothermococcus okinawensis (strain DSM 14208 / JCM 11175 / IH1): 30 reactions and 51 genes.
The model assigns no subsystems; reactions are grouped by the KEGG pathway of their KEGG reaction, so a group may be only a fragment of its pathway. Arrows are two-way because the pipeline did not curate directions.

1. L-Cysteine:tRNA(Cys) ligase (AMP-forming), EC 6.1.1.16
   H(+) + ATP + L-cysteine zwitterion + tRNA(Cys) <=> diphosphate(3-) + AMP + L-cysteinyl-tRNA(Cys)  (intracellular)
   Genes: cysS [Metok_0657] or MetaCyc_GHB9_677_MONOMER

2. O-phospho-L-seryl-tRNACys:hydrogen sulfide 2-aminopropanoate transferase, EC 2.5.1.73
   hydrogen sulfide + O-Phosphoseryl-tRNA(Cys) <=> phosphate + L-cysteinyl-tRNA(Cys)  (intracellular)
   Genes: pscS [Metok_0264]

3. L-glutamate:tRNA(Glu) ligase (AMP-forming), EC 6.1.1.17, 6.1.1.24
   ATP + L-glutamate + tRNA(Glu) <=> diphosphate(3-) + AMP + L-glutamyl-tRNA(Glu)  (intracellular)
   Genes: METOK_RS05545 [Metok_1085] or MetaCyc_GHB9_1126_MONOMER

4. Glu-tRNA(Gln):L-glutamine amido-ligase(ADP-forming), EC 6.3.5.7
   H2O + ATP + L-glutamine zwitterion + L-glutamyl-tRNA(Glu) <=> 2 H(+) + ADP + L-glutamate + Gln-tRNA(Gln) + phosphate  (intracellular)
   Genes: gatA [Metok_0538] or gatD [Metok_0665] or gatE [Metok_0691] or gatC [Metok_1264] or gatB [Metok_1458] or MetaCyc_GHB9_547_MONOMER or MetaCyc_GHB9_712_MONOMER or MetaCyc_GHB9_1500_MONOMER

5. L-Glutamine:tRNA(Gln) ligase (AMP-forming), EC 6.1.1.18
   H(+) + diphosphate(3-) + AMP + Gln-tRNA(Gln) <=> ATP + L-glutamine zwitterion + tRNA(Gln)  (intracellular)

6. Asp-tRNA(Asn):L-glutamine amido-ligase (ADP-forming), EC 6.3.5.6
   H2O + ATP + L-glutamine zwitterion + L-aspartyl-tRNA(Asn) <=> 2 H(+) + ADP + L-glutamate + Asn-tRNA(Asn) + phosphate  (intracellular)
   Genes: gatA [Metok_0538] or gatC [Metok_1264] or gatB [Metok_1458] or MetaCyc_GHB9_547_MONOMER or MetaCyc_GHB9_712_MONOMER

7. L-Asparagine:tRNA(Asn) ligase (AMP-forming), EC 6.1.1.22
   H(+) + diphosphate(3-) + AMP + Asn-tRNA(Asn) <=> L-asparagine zwitterion + ATP + tRNA(Asn)  (intracellular)

8. L-Aspartate:tRNAAsp ligase (AMP-forming), EC 6.1.1.-, 6.1.1.23
   ATP + L-aspartate(1-) + tRNA(Asn) <=> diphosphate(3-) + AMP + L-aspartyl-tRNA(Asn)  (intracellular)
   Genes: MetaCyc_GHB9_233_MONOMER

9. L-Aspartate:tRNA(Asp) ligase (AMP-forming), EC 6.1.1.12, 6.1.1.23
   ATP + L-aspartate(1-) + tRNA(Asp) <=> diphosphate(3-) + AMP + L-aspartyl-tRNA(Asn)  (intracellular)
   Genes: aspS [Metok_0232] or MetaCyc_GHB9_233_MONOMER

10. L-Isoleucine:tRNA(Ile) ligase (AMP-forming), EC 6.1.1.5
   H(+) + diphosphate(3-) + AMP + L-isoleucyl-tRNA(Ile) <=> L-isoleucine zwitterion + ATP + tRNA(Ile)  (intracellular)
   Genes: ileS [Metok_1376] or MetaCyc_GHB9_1417_MONOMER

11. L-Histidine:tRNA(His) ligase (AMP-forming), EC 6.1.1.21
   H(+) + diphosphate(3-) + AMP + L-histidyl-tRNA(His) <=> L-histidine zwitterion + ATP + tRNA(His)  (intracellular)
   Genes: hisS [Metok_0234] or MetaCyc_GHB9_235_MONOMER

12. L-Phenylalanine:tRNA(Ala) ligase (AMP-forming), EC 6.1.1.20
   H(+) + diphosphate(3-) + AMP + L-phenylalanyl-tRNA(Phe) <=> ATP + tRNA(Phe) + L-phenylalanine  (intracellular)
   Genes: pheT [Metok_0656] or pheS [Metok_1032] or MetaCyc_GHB9_1073_MONOMER or MetaCyc_GHB9_676_MONOMER

13. L-Arginine:tRNA(Arg) ligase (AMP-forming), EC 6.1.1.19
   2 H(+) + diphosphate(3-) + AMP + Arg-tRNA(Arg) <=> ATP + L-argininium(1+) + tRNA(Arg)  (intracellular)
   Genes: argS [Metok_1092] or MetaCyc_GHB9_1133_MONOMER

14. glycine:tRNA(Gly) ligase (AMP-forming), EC 6.1.1.14
   H(+) + diphosphate(3-) + AMP + glycyl-tRNA(Gly) <=> glycine + ATP + tRNA(Gly)  (intracellular)
   Genes: glyS [Metok_0616] or MetaCyc_GHB9_636_MONOMER or MetaCyc_GHB9_883_MONOMER

15. L-Serine:tRNA(Ser) ligase (AMP-forming), EC 6.1.1.11
   H(+) + diphosphate(3-) + AMP + L-seryl-tRNA(Ser) <=> ATP + L-serine + tRNA(Ser)  (intracellular)
   Genes: serS [Metok_1292] or MetaCyc_GHB9_1333_MONOMER

16. L-serine:tRNASec ligase (AMP-forming), EC 6.1.1.11
   H(+) + ATP + L-serine + tRNA(Sec) <=> diphosphate(3-) + AMP + L-seryl-tRNA(Sec)  (intracellular)
   Genes: serS [Metok_1292] or MetaCyc_GHB9_1333_MONOMER

17. L-Methionine:tRNAMet ligase (AMP-forming), EC 6.1.1.10
   H(+) + diphosphate(3-) + AMP + Met-tRNA(Met) <=> ATP + L-methionine zwitterion + tRNA(Met)  (intracellular)
   Genes: metG [Metok_1537] or MetaCyc_GHB9_1579_MONOMER

18. L-Valine:tRNAVal ligase (AMP-forming), EC 6.1.1.9
   H(+) + diphosphate(3-) + AMP + L-valyl-tRNA(Val) <=> L-valine zwitterion + ATP + tRNA(Val)  (intracellular)
   Genes: METOK_RS01655 [Metok_0335] or MetaCyc_GHB9_165_MONOMER or MetaCyc_GHB9_338_MONOMER

19. L-Alanine:tRNA(Ala) ligase (AMP-forming), EC 6.1.1.7
   H(+) + diphosphate(3-) + AMP + Ala-tRNA(Ala) <=> ATP + L-alanine zwitterion + tRNA(Ala)  (intracellular)
   Genes: alaS [Metok_1162] or MetaCyc_GHB9_1203_MONOMER

20. L-Lysine:tRNALys ligase (AMP-forming), EC 6.1.1.6
   H(+) + ATP + L-lysinium(1+) + MNXM95609 <=> diphosphate(3-) + AMP + L-lysyl-tRNA(Lys)  (intracellular)
   Genes: lysS [Metok_0146] or MetaCyc_GHB9_147_MONOMER

21. L-Leucine:tRNA(Leu) ligase (AMP-forming), EC 6.1.1.4
   H(+) + diphosphate(3-) + AMP + Leu-tRNA(Leu) <=> L-leucine zwitterion + ATP + tRNA(Leu)  (intracellular)
   Genes: leuS [Metok_0164]

22. L-Threonine:tRNA(Thr) ligase (AMP-forming), EC 6.1.1.3
   H(+) + diphosphate(3-) + AMP + L-threonyl-tRNA(Thr) <=> L-threonine zwitterion + ATP + tRNA(Thr)  (intracellular)
   Genes: METOK_RS04355 [Metok_0849]

23. L-Tryptophan -tRNA(Trp) ligase (AMP-forming), EC 6.1.1.2
   H(+) + diphosphate(3-) + AMP + L-tryptophyl-tRNA(Trp) <=> ATP + tRNA(Trp) + L-tryptophan zwitterion  (intracellular)
   Genes: METOK_RS00030 [Metok_0006] or MetaCyc_GHB9_6_MONOMER

24. L-Tyrosine:tRNA(Tyr) ligase (AMP-forming), EC 6.1.1.1
   H(+) + diphosphate(3-) + AMP + L-tyrosyl-tRNA(Tyr) <=> ATP + L-tyrosine zwitterion + tRNA(Tyr)  (intracellular)
   Genes: METOK_RS00090 [Metok_0017] or MetaCyc_GHB9_17_MONOMER

25. L-proline:tRNA(Pro) ligase (AMP-forming), EC 6.1.1.15
   H(+) + diphosphate(3-) + AMP + L-prolyl-tRNA(Pro) <=> L-proline + ATP + tRNA(Pro)  (intracellular)
   Genes: proS [Metok_0165] or MetaCyc_GHB9_166_MONOMER

26. O-phospho-L-serine:tRNA(Cys) ligase (AMP-forming), EC 6.1.1.27
   ATP + O-phospho-L-serine + tRNA(Cys) <=> diphosphate(3-) + AMP + O-Phosphoseryl-tRNA(Cys)  (intracellular)
   Genes: sepS [Metok_0981]

27. L-Glutamate:tRNA(Gln) ligase (AMP-forming), EC 6.1.1.24
   H(+) + ATP + tRNA(Gln) + L-glutamate <=> diphosphate(3-) + AMP + L-glutamyl-tRNA(Glu)  (intracellular)
   Genes: MetaCyc_GHB9_1126_MONOMER

28. L-seryl-tRNA(Sec) kinase, EC 2.7.1.164
   ATP + L-seryl-tRNA(Sec) <=> O-Phosphoseryl-tRNA(Sec) + ADP  (intracellular)
   Genes: pstK [Metok_1516]

29. selenophosphate:O-phospho-L-seryl-tRNA(Sec) selenium transferase, EC 2.9.1.2
   selenophosphate + H2O + O-Phosphoseryl-tRNA(Sec) <=> 2 phosphate + L-selenocysteinyl-tRNA(Sec)  (intracellular)
   Genes: spcS [Metok_1366]

30. selenophosphate:L-seryl-tRNASec selenium transferase, EC 2.9.1.1
   H(+) + phosphate + L-selenocysteinyl-tRNA(Sec) <=> selenophosphate + L-seryl-tRNA(Sec)  (intracellular)
   Genes: METOK_RS03765 [Metok_0740]

Genes: pstK, spcS, METOK_RS03765, METOK_RS05545, MetaCyc_GHB9_1126_MONOMER, ileS, MetaCyc_GHB9_1417_MONOMER, hisS, MetaCyc_GHB9_235_MONOMER, pheT, pheS, MetaCyc_GHB9_1073_MONOMER, MetaCyc_GHB9_676_MONOMER, argS, MetaCyc_GHB9_1133_MONOMER, cysS, MetaCyc_GHB9_677_MONOMER, glyS, MetaCyc_GHB9_636_MONOMER, MetaCyc_GHB9_883_MONOMER, aspS, MetaCyc_GHB9_233_MONOMER, serS, MetaCyc_GHB9_1333_MONOMER, metG, MetaCyc_GHB9_1579_MONOMER, METOK_RS01655, MetaCyc_GHB9_165_MONOMER, MetaCyc_GHB9_338_MONOMER, alaS, MetaCyc_GHB9_1203_MONOMER, lysS, MetaCyc_GHB9_147_MONOMER, leuS, METOK_RS04355, METOK_RS00030, MetaCyc_GHB9_6_MONOMER, METOK_RS00090, MetaCyc_GHB9_17_MONOMER, proS, MetaCyc_GHB9_166_MONOMER, gatA, gatD, gatE, gatC, gatB, MetaCyc_GHB9_547_MONOMER, MetaCyc_GHB9_712_MONOMER, MetaCyc_GHB9_1500_MONOMER, pscS, sepS

Subsystem: Aminoacyl-tRNA biosynthesis